# Cardiolipin Biosynthesis CL(13:0/17:0/17:0/24:0) (SMP0195240)

Organism: Homo sapiens
Category: Metabolite Pathway / Metabolic

## Description
Cardiolipin (CL) is an important component of the inner mitochondrial membrane where it constitutes about 20% of the total lipid composition. It is essential for the optimal function of numerous enzymes that are involved in mitochondrial energy metabolism (Wikipedia). Cardiolipin biosynthesis occurs mainly in the mitochondria, but there also exists an alternative synthesis route for CDP-diacylglycerol that takes place in the endoplasmic reticulum. This second route may supplement this pathway. All membrane-localized enzymes are coloured dark green in the image. First, dihydroxyacetone phosphate (or glycerone phosphate) from glycolysis is used by the cytosolic enzyme glycerol-3-phosphate dehydrogenase [NAD(+)] to synthesize sn-glycerol 3-phosphate. Second, the mitochondrial outer membrane enzyme glycerol-3-phosphate acyltransferase esterifies an acyl-group to the sn-1 position of sn-glycerol 3-phosphate to form 1-acyl-sn-glycerol 3-phosphate (lysophosphatidic acid or LPA). Third, the enzyme 1-acyl-sn-glycerol-3-phosphate acyltransferase converts LPA into phosphatidic acid (PA or 1,2-diacyl-sn-glycerol 3-phosphate) by esterifying an acyl-group to the sn-2 position of the glycerol backbone. PA is then transferred to the inner mitochondrial membrane to continue cardiolipin synthesis. Fourth, magnesium-dependent phosphatidate cytidylyltransferase catalyzes the conversion of PA into CDP-diacylglycerol. Fifth, CDP-diacylglycerol--glycerol-3-phosphate 3-phosphatidyltransferase synthesizes phosphatidylglycerophosphate (PGP). Sixth, phosphatidylglycerophosphatase and protein-tyrosine phosphatase dephosphorylates PGP to form phosphatidylglycerol (PG). Last, cardiolipin synthase catalyzes the synthesis of cardiolipin by transferring a phosphatidyl group from a second CDP-diacylglycerol to PG. It requires a divalent metal cation cofactor.

## References
PMID 16678169, PMID 21173190, PMID 22409430, PMID 18238778, PMID 16460752, PMID 24549054, PMID 7772607, PMID 14702039, PMID 17974005